Folate Metabolism in an organism or community that the file does not name
Subsystem of bg11-EX_photon_e:159.35-EX_no3_e:0.08-no_N_7d_28Context_Model (extrevaro/e-merlin), a genome-scale metabolic model of an organism or community that the file does not name. It holds 9 reactions and 9 genes.
The model file names no subsystems; reactions are grouped by the subsystem or pathway that their identifiers have in BiGG, VMH, KEGG or MetaCyc, so a group may be only a fragment of its pathway.

- ATP C10H12N5O13P3 + 5,6,7,8-Tetrahydrofolate + Formate => ADP C10H12N5O10P2 + Phosphate + 10-Formyltetrahydrofolate in the cytosol. Formate-tetrahydrofolate ligase (EC 6.3.4.3), no gene assigned.
- H2O + 5,10-Methenyltetrahydrofolate <=> H+ + 10-Formyltetrahydrofolate in the cytosol. Methenyltetrahydrofolate cyclohydrolase (EC 1.5.1.15, 3.5.4.9), encoded by SGL_RS13155.
- ATP C10H12N5O13P3 + 2 Amino 4 hydroxy 6 hydroxymethyl 7 8 dihydropteridine C7H9N5O2 => H+ + AMP C10H12N5O7P + 2 Amino 4 hydroxy 6 hydroxymethyl 7 8 dihydropteridine diphosphate C7H8N5O8P2 in the cytosol. 2-amino-4-hydroxy-6-hydroxymethyldihydropteridine diphosphokinase, encoded by SGL_RS02755.
- 2 Amino 4 hydroxy 6 hydroxymethyl 7 8 dihydropteridine diphosphate C7H8N5O8P2 + 4-Aminobenzoate => Diphosphate + Dihydropteroate in the cytosol. Dihydropteroate synthase (EC 2.5.1.15), encoded by SGL_RS05470.
- H2O + NAD+ + Glycolaldehyde => 2 H+ + NADH + Glycolate C2H3O3 in the cytosol. Glycolaldehyde dehydrogenase (EC 1.2.1.21), encoded by SGL_RS15360.
- NAD+ + 5,6,7,8-Tetrahydrofolate + Glycine => NADH + CO2 + Ammonium + 5,10-Methylenetetrahydrofolate in the cytosol. Glycine Cleavage System (EC 1.4.4.2, 1.8.1.4, 2.1.2.10), encoded by SGL_RS07170 and SGL_RS11955 and SGL_RS12745.
- 2 H+ + NADH + 5,10-Methylenetetrahydrofolate => NAD+ + 5-Methyltetrahydrofolate in the cytosol. 5,10-methylenetetrahydrofolate reductase (NADH) (EC 1.5.1.20), encoded by SGL_RS07805.
- NADP+ + 5,10-Methylenetetrahydrofolate => NADPH + 5,10-Methenyltetrahydrofolate in the cytosol. Methylenetetrahydrofolate dehydrogenase (NADP) (EC 1.5.1.5), encoded by SGL_RS13155.
- NAD+ + 5,10-Methylenetetrahydrofolate => NADH + 5,10-Methenyltetrahydrofolate in the cytosol. Methylenetetrahydrofolate dehydrogenase  NAD (EC 1.5.1.15), encoded by SGL_RS12965.

Genes: SGL_RS02755, SGL_RS05470, SGL_RS07805, SGL_RS13155, SGL_RS12965, SGL_RS15360, SGL_RS07170, SGL_RS11955, SGL_RS12745